myb71 (jotech/gapseq): 2-amino-3-carboxymuconate semialdehyde degradation to 2-hydroxypentadienoate
Organism: an organism or community that the file does not name
3 reactions and 16 genes.

1. 2-Aminomuconate semialdehyde:NAD+ 6-oxidoreductase, EC 1.2.1.32
   H2O + NAD + 2-Aminomuconate semialdehyde <=> 3 H+ + NADH + o-Aminomuconate  (cytosol)
   Genes: MYb71_1_209 or MYb71_1_2136 or MYb71_1_215 or MYb71_1_2166 or MYb71_1_2579 or MYb71_1_410 or MYb71_1_601 or MYb71_1_948 or MYb71_2_1016 or MYb71_2_1409 or MYb71_2_1903 or MYb71_2_2113 or MYb71_2_260 or MYb71_2_451 or MYb71_2_757

2. 2-aminomuconate aminohydrolase, EC 3.5.99.5
   H2O + H+ + o-Aminomuconate => NH3 + 4-Oxalocrotonate  (cytosol)
   Genes: MYb71_1_629

3. 2-hydroxy-5-methyl-cis,cis-muconic semialdehyde:NAD+ 6-oxidoreductase, EC 1.2.1.32
   H2O + NAD + 2-Hydroxy-5-methyl-cis,cis-muconic semialdehyde <=> 2 H+ + NADH + 2-Hydroxy-5-methyl-cis,cis-muconate  (cytosol)
   Genes: MYb71_1_209 or MYb71_1_2136 or MYb71_1_215 or MYb71_1_2166 or MYb71_1_2579 or MYb71_1_410 or MYb71_1_601 or MYb71_1_948 or MYb71_2_1016 or MYb71_2_1409 or MYb71_2_1903 or MYb71_2_2113 or MYb71_2_260 or MYb71_2_451 or MYb71_2_757

Genes: MYb71_1_629, MYb71_1_209, MYb71_1_2136, MYb71_1_215, MYb71_1_2166, MYb71_1_2579, MYb71_1_410, MYb71_1_601, MYb71_1_948, MYb71_2_1016, MYb71_2_1409, MYb71_2_1903, MYb71_2_2113, MYb71_2_260, MYb71_2_451, MYb71_2_757